C_beijerinckii_13821 (DriesClose/Validation-PaRMMoSaHN): L-threonine degradation V
Organism: an organism or community that the file does not name
5 reactions and 3 genes.

reaction | equation | compartment | EC | gene rule | PMID
rxn00165_c0: L-serine ammonia-lyase | L-Serine → Pyruvate + NH3 | cytosol | 4.3.1.17, 4.2.1.13 | EGBHEG_08835 and EGBHEG_08840 | -
rxn00737_c0: L-threonine ammonia-lyase (2-oxobutanoate-forming) | L-Threonine → NH3 + 2-Oxobutyrate | cytosol | 4.3.1.19, 4.2.1.16 | EGBHEG_21715 | -
rxn00899_c0: 3-methyl-2-oxobutanoate:NAD+ oxidoreductase (CoA-mehtylpropanoylating) | NAD + CoA + 3-Methyl-2-oxobutanoate → CO2 + NADH + Isobutyryl-CoA | cytosol | 1.2.1.25 | - | -
rxn01207_c0: 4-methyl-2-oxopentanoate:NAD+ oxidoreductase (CoA-mehtylpropanoylating) | NAD + CoA + 4MOP → CO2 + NADH + Isovaleryl-CoA | cytosol | 1.2.1.25 | - | -
rxn02269_c0: (S)-3-methyl-2-oxopentanoate:NAD+ 2-oxidoreductase (CoA-methylbutanoylating) | NAD + CoA + 3MOP → CO2 + NADH + 2-Methylbutyryl-CoA | cytosol | 1.2.1.25 | - | -

Genes: EGBHEG_08835, EGBHEG_08840, EGBHEG_21715